One subsystem of Vibrio-natriegens-CCUG16371-LB (27410/27410-2020-group-project-group-7_vibrio-natriegens), a genome-scale metabolic model of Vibrio natriegens: 13 reactions and 13 genes.
The model file names no subsystems; reactions are grouped by the subsystem or pathway that their identifiers have in BiGG, VMH, KEGG or MetaCyc, so a group may be only a fragment of its pathway.

reaction | equation | compartment | EC | gene rule | PMID
Beta-D-Glucose-6-phosphate NADP+ 1-oxoreductase | Nicotinamide adenine dinucleotide phosphate + Beta D glucose 6 phosphate => 6-phospho-D-glucono-1,5-lactone + H+ + Nicotinamide adenine dinucleotide phosphate - reduced | cytosol | 1.1.1.49 | WP_014231951.1 | -
Glucose 6-phosphate dehydrogenase | D-Glucose 6-phosphate + Nicotinamide adenine dinucleotide phosphate <=> 6-phospho-D-glucono-1,5-lactone + H+ + Nicotinamide adenine dinucleotide phosphate - reduced | cytosol | 1.1.1.49 | WP_014231951.1 | -
6-phosphogluconolactonase | 6-phospho-D-glucono-1,5-lactone + H2O => 6-Phospho-D-gluconate + H+ | cytosol | 3.1.1.31 | WP_014231950.1 | -
6-phosphogluconate dehydratase | 6-Phospho-D-gluconate => 2-Dehydro-3-deoxy-D-gluconate 6-phosphate + H2O | cytosol | 4.2.1.12 | WP_065301806.1 | -
2-dehydro-3-deoxy-phosphogluconate aldolase | 2-Dehydro-3-deoxy-D-gluconate 6-phosphate => Glyceraldehyde 3-phosphate + Pyruvate | cytosol | 4.1.2.55 | WP_065301807.1 or WP_065302333.1 | -
Transaldolase | Glyceraldehyde 3-phosphate + Sedoheptulose 7-phosphate <=> D-Erythrose 4-phosphate + D-Fructose 6-phosphate | cytosol | 2.2.1.2 | WP_014233810.1 | -
Sedoheptulose 1,7-bisphosphate D-glyceraldehyde-3-phosphate-lyase | Sedoheptulose 1,7-bisphosphate <=> Dihydroxyacetone phosphate + D-Erythrose 4-phosphate | cytosol | 4.1.2.13 | WP_014233018.1 | -
Transketolase | D-Erythrose 4-phosphate + D-Xylulose 5-phosphate <=> D-Fructose 6-phosphate + Glyceraldehyde 3-phosphate | cytosol | 2.2.1.1 | WP_065302892.1 or WP_065303361.1 | -
Transketolase | Alpha-D-Ribose 5-phosphate + D-Xylulose 5-phosphate <=> Glyceraldehyde 3-phosphate + Sedoheptulose 7-phosphate | cytosol | 2.2.1.1 | WP_065302892.1 or WP_065303361.1 | -
Phosphofructokinase (s7p) | ATP + Sedoheptulose 7-phosphate => ADP + H+ + Sedoheptulose 1,7-bisphosphate | cytosol | 2.7.1.11 | WP_014233238.1 | -
Phosphogluconate dehydrogenase | 6-Phospho-D-gluconate + Nicotinamide adenine dinucleotide phosphate => CO2 + Nicotinamide adenine dinucleotide phosphate - reduced + D-Ribulose 5-phosphate | cytosol | 1.1.1.44 | WP_014231949.1 | -
Ribulose 5-phosphate 3-epimerase | D-Ribulose 5-phosphate <=> D-Xylulose 5-phosphate | cytosol | 5.1.3.1 | WP_065300283.1 | -
Ribose-5-phosphate isomerase | Alpha-D-Ribose 5-phosphate <=> D-Ribulose 5-phosphate | cytosol | 5.3.1.6 | WP_014233012.1 | -

Subsystem: Pentose phosphate pathway